One subsystem of iPAE1146 (gregmedlock/psy_recon), a genome-scale metabolic model of Pseudomonas aeruginosa PAO1: 57 reactions and 16 genes.

- H2O + Glycerophosphoglycerol => Glycerol-3-phosphate + Glycerol in the cytoplasm. Glycerophosphodiester phosphodiesterase (Glycerophosphoglycerol) (EC 3.1.4.46), encoded by (PA2352) or (glpQ [PA0347]).
- FAD + Glycerol-3-phosphate <=> FADH2 + Glycerone-phosphate in the cytoplasm. sn-Glycerol-3-phosphate:(acceptor) 2-oxidoreductase (EC 1.1.99.5), encoded by (glpD [PA3584]) or (PA3025).
- NADH + H+ + Glycerone-phosphate => NAD + Glycerol-3-phosphate in the cytoplasm. glycerol-3-phosphate dehydrogenase (NAD) (EC 1.1.1.261, 1.1.1.94), encoded by gpsA [PA1614].
- Glycerol-3-phosphate + 0.02 CDP-diacylglycerol => H+ + CMP + 0.02 Phosphatidylglycerophosphate in the cytoplasm. CDPdiacylglycerol:sn-glycerol-3-phosphate 3-phosphatidyltransferase reversible (EC 2.7.8.5), encoded by pgsA [PA2584].
- H2O + 0.02 Phosphatidylglycerophosphate => Phosphate + 0.02 Phosphatidylglycerol in the cytoplasm. Phosphatidylglycerophosphate phosphohydrolase (EC 3.1.3.27), encoded by pgpA [PA4050].
- 0.02 CDP-diacylglycerol + 0.02 Phosphatidylglycerol => H+ + CMP + 0.02 Cardiolipin in the cytoplasm. cardiolipin synthetase (EC 2.7.8.-), encoded by PA2155.
- 0.04 Phosphatidylglycerol => Glycerol + 0.02 Cardiolipin in the cytoplasm. cardiolipin synthase reversible (EC 2.7.8.-), encoded by cls [PA5394].
- 2 Phosphatidylglycerol dihexadecanoyl <=> Glycerol + cardiolipin tetrahexadecanoyl in the cytoplasm. Cardiolipin synthase (n-C16:0) (EC 2.7.8.-), encoded by (PA2155) or (cls [PA5394]).
- 2 Phosphatidylglycerol dihexadec-9-enoyl <=> Glycerol + cardiolipin tetrahexadec-9-enoyl in the cytoplasm. Cardiolipin synthase (n-C16:1) (EC 2.7.8.-), encoded by (PA2155) or (cls [PA5394]).
- 2 Phosphatidylglycerol dioctadecanoyl <=> Glycerol + cardiolipin tetraoctadecanoyl in the cytoplasm. Cardiolipin synthase (n-C18:0) (EC 2.7.8.-), encoded by (PA2155) or (cls [PA5394]).
- 2 Phosphatidylglycerol dioctadec-11-enoyl <=> Glycerol + cardiolipin tetraoctadec-11-enoyl in the cytoplasm. Cardiolipin synthase (n-C18:1) (EC 2.7.8.-), encoded by (PA2155) or (cls [PA5394]).
- Glycerol-3-phosphate + CDP-1,2-didodecanoylglycerol <=> CMP + Phosphatidylglycerophosphate didodecanoyl in the cytoplasm. Phosphatidylglycerol synthase (n-C12:0) (EC 2.7.8.5), encoded by pgsA [PA2584].
- H2O + Phosphatidylglycerophosphate didodecanoyl => H+ + Phosphate + Phosphatidylglycerol didodecanoyl in the cytoplasm. phosphatidylglycerol phosphate phosphatase (n-C14:0) (EC 3.1.3.27), encoded by pgpA [PA4050].
- Glycerol-3-phosphate + CDP-1,2-ditetradecanoylglycerol <=> CMP + Phosphatidylglycerophosphate ditetradecanoyl in the cytoplasm. Phosphatidylglycerol synthase (n-C14:0) (EC 2.7.8.5), encoded by pgsA [PA2584].
- H2O + Phosphatidylglycerophosphate ditetradecanoyl => H+ + Phosphate + Phosphatidylglycerol ditetradecanoyl in the cytoplasm. phosphatidylglycerol phosphate phosphatase (n-C14:0) (EC 3.1.3.27), encoded by pgpA [PA4050].
- Glycerol-3-phosphate + CDP-1,2-ditetradec-7-enoylglycerol <=> CMP + Phosphatidylglycerophosphate ditetradec-7-enoyl in the cytoplasm. Phosphatidylglycerol synthase (n-C14:1) (EC 2.7.8.5), encoded by pgsA [PA2584].
- H2O + Phosphatidylglycerophosphate ditetradec-7-enoyl => H+ + Phosphate + Phosphatidylglycerol ditetradec-7-enoyl in the cytoplasm. phosphatidylglycerol phosphate phosphatase (n-C14:1) (EC 3.1.3.27), encoded by pgpA [PA4050].
- Glycerol-3-phosphate + CDP-1,2-dihexadecanoylglycerol <=> CMP + Phosphatidylglycerophosphate dihexadecanoyl in the cytoplasm. Phosphatidylglycerol synthase (n-C16:0) (EC 2.7.8.5), encoded by pgsA [PA2584].
- H2O + Phosphatidylglycerophosphate dihexadecanoyl => H+ + Phosphate + Phosphatidylglycerol dihexadecanoyl in the cytoplasm. phosphatidylglycerol phosphate phosphatase (n-C16:0) (EC 3.1.3.27), encoded by pgpA [PA4050].
- Glycerol-3-phosphate + CDP-1,2-dihexadec-9-enoylglycerol <=> CMP + Phosphatidylglycerophosphate dihexadec-9-enoyl in the cytoplasm. Phosphatidylglycerol synthase (n-C16:1) (EC 2.7.8.5), encoded by pgsA [PA2584].
- H2O + Phosphatidylglycerophosphate dihexadec-9-enoyl => H+ + Phosphate + Phosphatidylglycerol dihexadec-9-enoyl in the cytoplasm. phosphatidylglycerol phosphate phosphatase (n-C16:1) (EC 3.1.3.27), encoded by pgpA [PA4050].
- Glycerol-3-phosphate + CDP-1,2-dioctadecanoylglycerol <=> CMP + Phosphatidylglycerophosphate dioctadecanoyl in the cytoplasm. Phosphatidylglycerol synthase (n-C18:0) (EC 2.7.8.5), encoded by pgsA [PA2584].
- H2O + Phosphatidylglycerophosphate dioctadecanoyl => H+ + Phosphate + Phosphatidylglycerol dioctadecanoyl in the cytoplasm. phosphatidylglycerol phosphate phosphatase (n-C18:0) (EC 3.1.3.27), encoded by pgpA [PA4050].
- Glycerol-3-phosphate + CDP-1,2-dioctadec-11-enoylglycerol <=> CMP + Phosphatidylglycerophosphate dioctadec-11-enoyl in the cytoplasm. Phosphatidylglycerol synthase (n-C18:1) (EC 2.7.8.5), encoded by pgsA [PA2584].
- H2O + Phosphatidylglycerophosphate dioctadec-11-enoyl => H+ + Phosphate + Phosphatidylglycerol dioctadec-11-enoyl in the cytoplasm. phosphatidylglycerol phosphate phosphatase (n-C18:1) (EC 3.1.3.27), encoded by pgpA [PA4050].
- H+ + NADPH + Glycerone-phosphate => NADP + Glycerol-3-phosphate in the cytoplasm. glycerol-3-phosphate dehydrogenase (NADP) (EC 1.1.1.261, 1.1.1.94), encoded by gpsA [PA1614].
- 2 pg160161 => Glycerol + clpn160161 in the cytoplasm. Cardiolipin synthase (n-C16:0 16:1) (EC 2.7.8.-), encoded by (PA2155) or (cls [PA5394]).
- 2 pg180181 => Glycerol + clpn180181 in the cytoplasm. Cardiolipin synthase (n-C18:0 18:1) (EC 2.7.8.-), encoded by (PA2155) or (cls [PA5394]).
- H2O + Glycerophosphoethanolamine => Glycerol-3-phosphate + Aminoethanol in the cytoplasm. Glycerophosphodiester phosphodiesterase (Glycerophosphoethanolamine) (EC 3.1.4.2, 3.1.4.46), encoded by glpQ [PA0347].
- Aminoethanol => Acetaldehyde + NH3 in the cytoplasm. Ethanolamine ammonia-lyase (EC 4.3.1.7), encoded by eutB [PA4024] and PA4025.
- H2O + Glycerophosphocholine => Glycerol-3-phosphate + Choline in the cytoplasm. Glycerophosphodiester phosphodiesterase (sn-Glycero-3-phosphocholine) (EC 3.1.4.2, 3.1.4.46), encoded by glpQ [PA0347].
- Choline + CDP-diacylglycerol => CMP + Lecithin in the cytoplasm. phosphatidylcholine synthase (EC 2.7.8.24), encoded by pcs [PA3857].
- H2O + Lecithin => Choline + 1,2-diacyl-sn-glycerol 3-phosphate in the cytoplasm. phospholipase D (EC 3.1.4.4), encoded by pldA [PA3487].
- H+ + CTP + 0.02 1,2-diacyl-sn-glycerol 3-phosphate <=> PPi + 0.02 CDP-diacylglycerol in the cytoplasm. phosphatidate cytidylyltransferase reversible (EC 2.7.7.41), encoded by cdsA [PA3651].
- CDP-1,2-didodecanoylglycerol + L-Serine => H+ + CMP + phosphatidylserine didodecanoyl in the cytoplasm. Phosphatidylserine syntase (n-C12:0) (EC 2.7.8.8), encoded by pssA [PA4693].
- 2 H+ + phosphatidylserine didodecanoyl <=> CO2 + phosphatidylethanolamine didodecanoyl in the cytoplasm. Phosphatidylserine decarboxylase (n-C12:0) (EC 4.1.1.65), encoded by psd [PA4957].
- CDP-1,2-ditetradecanoylglycerol + L-Serine => H+ + CMP + phosphatidylserine ditetradecanoyl in the cytoplasm. Phosphatidylserine syntase (n-C14:0) (EC 2.7.8.8), encoded by pssA [PA4693].
- 2 H+ + phosphatidylserine ditetradecanoyl <=> CO2 + phosphatidylethanolamine ditetradecanoyl in the cytoplasm. Phosphatidylserine decarboxylase (n-C14:0) (EC 4.1.1.65), encoded by psd [PA4957].
- CDP-1,2-ditetradec-7-enoylglycerol + L-Serine => H+ + CMP + phosphatidylserine ditetradec-7-enoyl in the cytoplasm. Phosphatidylserine syntase (n-C14:1) (EC 2.7.8.8), encoded by pssA [PA4693].
- 2 H+ + phosphatidylserine ditetradec-7-enoyl <=> CO2 + phosphatidylethanolamine ditetradec-7-enoyl in the cytoplasm. Phosphatidylserine decarboxylase (n-C14:1) (EC 4.1.1.65), encoded by psd [PA4957].
- L-Serine + CDP-1,2-dihexadecanoylglycerol => H+ + CMP + phosphatidylserine dihexadecanoyl in the cytoplasm. Phosphatidylserine syntase (n-C16:0) (EC 2.7.8.8), encoded by pssA [PA4693].
- 2 H+ + phosphatidylserine dihexadecanoyl <=> CO2 + phosphatidylethanolamine dihexadecanoyl in the cytoplasm. Phosphatidylserine decarboxylase (n-C16:0) (EC 4.1.1.65), encoded by psd [PA4957].
- CDP-1,2-dihexadec-9-enoylglycerol + L-Serine => H+ + CMP + phosphatidylserine dihexadec-9-enoyl in the cytoplasm. Phosphatidylserine syntase (n-C16:1) (EC 2.7.8.8), encoded by pssA [PA4693].
- 2 H+ + phosphatidylserine dihexadec-9-enoyl <=> CO2 + phosphatidylethanolamine dihexadec-9enoyl in the cytoplasm. Phosphatidylserine decarboxylase (n-C16:1) (EC 4.1.1.65), encoded by psd [PA4957].
- CDP-1,2-dioctadecanoylglycerol + L-Serine => H+ + CMP + phosphatidylserine dioctadecanoyl in the cytoplasm. Phosphatidylserine syntase (n-C18:0) (EC 2.7.8.8), encoded by pssA [PA4693].
- 2 H+ + phosphatidylserine dioctadecanoyl <=> CO2 + phosphatidylethanolamine dioctadecanoyl in the cytoplasm. Phosphatidylserine decarboxylase (n-C18:0) (EC 4.1.1.65), encoded by psd [PA4957].
- CDP-1,2-dioctadec-11-enoylglycerol + L-Serine => H+ + CMP + phosphatidylserine dioctadec-11-enoyl in the cytoplasm. Phosphatidylserine syntase (n-C18:1) (EC 2.7.8.8), encoded by pssA [PA4693].
- 2 H+ + phosphatidylserine dioctadec-11-enoyl <=> CO2 + phosphatidylethanolamine dioctadec-11-enoyl in the cytoplasm. Phosphatidylserine decarboxylase (n-C18:1) (EC 4.1.1.65), encoded by psd [PA4957].
- 2 H+ + Dianteisoheptadecanoylphosphatidylserine <=> CO2 + Dianteisoheptadecanoylphosphatidylethanolamine in the cytoplasm. anteisoheptadecanoyl-phosphatidylserine decarboxylase (EC 4.1.1.65), encoded by psd [PA4957].
- 2 H+ + Dianteisopentadecanoylphosphatidylserine <=> CO2 + Dianteisopentadecanoylphosphatidylethanolamine in the cytoplasm. anteisopentadecanoyl-phosphatidylserine decarboxylase (EC 4.1.1.65), encoded by psd [PA4957].
- 2 H+ + Diisoheptadecanoylphosphatidylserine <=> CO2 + Diisoheptadecanoylphosphatidylethanolamine in the cytoplasm. isoheptadecanoyl-phosphatidylserine decarboxylase (EC 4.1.1.65), encoded by psd [PA4957].
- 2 H+ + Diisohexadecanoylphosphatidylserine <=> CO2 + Diisohexadecanoylphosphatidylethanolamine in the cytoplasm. isohexadecanoyl-phosphatidylserine decarboxylase (EC 4.1.1.65), encoded by psd [PA4957].
- 2 H+ + Diisopentadecanoylphosphatidylserine <=> CO2 + Diisopentadecanoylphosphatidylethanolamine in the cytoplasm. isopentadecanoyl-phosphatidylserine decarboxylase (EC 4.1.1.65), encoded by psd [PA4957].
- 2 H+ + Diisotetradecanoylphosphatidylserine <=> CO2 + Diisotetradecanoylphosphatidylethanolamine in the cytoplasm. isotetradecanoyl-phosphatidylserine decarboxylase (EC 4.1.1.65), encoded by psd [PA4957].
- 0.02 ps_BS => CO2 + 0.02 Phosphatidylethanolamine in the cytoplasm. phosphatidylserine decarboxylase (EC 4.1.1.65), encoded by psd [PA4957].
- H+ + ps160161 => CO2 + pe160161 in the cytoplasm. Phosphatidylserine decarboxylase (n-C16:0 16:1) (EC 4.1.1.65), encoded by psd [PA4957].
- H+ + ps180181 => CO2 + pe180181 in the cytoplasm. Phosphatidylserine decarboxylase (n-C18:0 18:1) (EC 4.1.1.65), encoded by psd [PA4957].

Subsystem: Glycerophospholipid metabolism